De Novo Triacylglycerol Biosynthesis TG(i-22:0/22:0/8:0) (SMP0165265)

Organism: Bos taurus
Category: Metabolite Pathway / Metabolic
Propagated by homology from SMP0041910

Description:
A triglyceride (TG, triacylglycerol, TAG, or triacylglyceride) is an ester derived from glycerol and three fatty acids. Triglycerides are the main constituents of body fat in humans and other animals, as well as vegetable fat. They are also present in the blood to enable the bidirectional transference of adipose fat and blood glucose from the liver, and are a major component of human skin oils. (Wikipedia) De novo biosynthesis of triglycerides is also known as the phosphatidic acid pathway, and it is mainly associated with the liver and adipose tissue. All membrane-localized enzymes are coloured dark green in the image. First, dihydroxyacetone phosphate (or glycerone phosphate) from glycolysis is used by the cytosolic enzyme glycerol-3-phosphate dehydrogenase [NAD(+)] to synthesize sn-glycerol 3-phosphate. Second, the mitochondrial outer membrane enzyme glycerol-3-phosphate acyltransferase esterifies an acyl-group to the sn-1 position of sn-glycerol 3-phosphate to form 1-acyl-sn-glycerol 3-phosphate (lysophosphatidic acid or LPA). The next three steps are localized to the endoplasmic reticulum membrane. The enzyme 1-acyl-sn-glycerol-3-phosphate acyltransferase converts LPA into phosphatidic acid (1,2-diacyl-sn-glycerol 3-phosphate) by esterifying an acyl-group to the sn-2 position of the glycerol backbone. Next, magnesium-dependent phosphatidate phosphatase catalyzes the conversion of phosphatidic acid into diacylglycerol. Last, the enzyme diacylglycerol O-acyltransferase synthesizes triacylglycerol from diacylglycerol and a fatty acyl-CoA.

Reactions among these elements:
1. Dihydroxyacetone phosphate + NADH => Glycerol 3-phosphate + NAD; enzyme: Glycerol-3-phosphate dehydrogenase [NAD(+)], cytoplasmic (GPD1)
2. Isodocosanoyl-CoA + Glycerol 3-phosphate => Coenzyme A + LysoPA(i-22:0/0:0); enzyme: Glycerol-3-phosphate acyltransferase (GNPAT)
3. LysoPA(i-22:0/0:0) + Docosanoyl-CoA => Coenzyme A + PA(i-22:0/22:0); enzyme: 1-Acyl-sn-glycerol-3-phosphate acyltransferase
4. PA(i-22:0/22:0) + Water => DG(i-22:0/22:0/0:0) + Phosphate; enzyme: Phosphatidate phosphatase
5. DG(i-22:0/22:0/0:0) + Octanoyl-CoA => TG(i-22:0/22:0/8:0) + Coenzyme A; enzyme: Diacylglycerol O-acyltransferase

Proteins:
Glycerol-3-phosphate dehydrogenase [NAD(+)], cytoplasmic (GPD1, Q5EA88)

Metabolites:
Coenzyme A; DG(i-22:0/22:0/0:0); Dihydroxyacetone phosphate; Docosanoyl-CoA; Glycerol 3-phosphate; Hydrogen Ion; Isodocosanoyl-CoA; LysoPA(i-22:0/0:0); NAD; NADH; Octanoyl-CoA; PA(i-22:0/22:0); Phosphate; TG(i-22:0/22:0/8:0); Water

References:
PMID 16305752, PMID 16276094, PMID 11860120, PMID 19393038, PMID 11827942, PMID 12077321